One subsystem of AGORA2 Ruminococcus obeum A2 162, a genome-scale metabolic model of Ruminococcus obeum A2 162, version 2.01: 10 reactions and 12 genes.

reaction | equation | compartment | EC | gene rule | PMID
4-hydroxy-tetrahydrodipicolinate synthase | L-Aspartate 4-semialdehyde + Pyruvate <-> 4-hydroxy-tetrahydrodipicolinate + H2O + H+ | cytosol | - | 657314.3.1342.peg | -
4-hydroxy-tetrahydrodipicolinate reductase | 4-hydroxy-tetrahydrodipicolinate + H+ + NADH <-> H2O + NAD+ + 2,3,4,5-Tetrahydrodipicolinate | cytosol | - | 657314.3.1343.peg | -
L,L-diaminopimelate aminotransferase | LL-2,6-Diaminoheptanedioate + 2-Oxoglutarate <-> L-glutamate + H2O + H+ + 2,3,4,5-Tetrahydrodipicolinate | cytosol | 2.6.1.83 | 657314.3.peg.3009 | -
succinyldiaminopimelate transaminase | 2-Oxoglutarate + N-Succinyl-LL-2,6-diaminoheptanedioate <-> L-glutamate + N-Succinyl-2-L-amino-6-oxoheptanedioate | cytosol | 2.6.1.17 | 657314.3.3219_8.peg | -
N-acetyl-L,L-diaminopimelate deacetylase | H2O + N6-Acetyl-LL-2,6-diaminoheptanedioate <-> LL-2,6-Diaminoheptanedioate + Acetate | cytosol | 3.5.1.47 | 657314.3.1374_17.peg or 657314.3.1572_17.peg | -
diaminopimelate epimerase | LL-2,6-Diaminoheptanedioate <-> meso-2,6-Diaminoheptanedioate | cytosol | 5.1.1.7 | 657314.3.1661.peg | -
dihydrodipicolinate synthase | L-Aspartate 4-semialdehyde + Pyruvate -> 2,3-Dihydrodipicolinate + 2 H2O + H+ | cytosol | 4.3.3.7 | 657314.3.peg.1342 | -
dihydrodipicolinate reductase (NADPH) | 2,3-Dihydrodipicolinate + H+ + NADPH -> NADP+ + 2,3,4,5-Tetrahydrodipicolinate | cytosol | 1.3.1.26 | 657314.3.peg.1343 | -
L-2-Amino-6-oxopimelate conversion to 2,3,4,5-Tetrahydrodipicolinate (spontaneous) | L-2-Amino-6-oxopimelate -> H2O + H+ + 2,3,4,5-Tetrahydrodipicolinate | cytosol | - | 657314.3.3009_12.peg | -
lysine decarboxylase | H+ + L-lysine -> 1,5-Diaminopentane + CO2 | cytosol | 4.1.1.18 | 657314.3.peg.1204 or 657314.3.peg.875 | -

Subsystem: Lysine metabolism